AGORA2 Cutibacterium acnes HL072PA1: Glyoxylate and dicarboxylate metabolism
Organism: Cutibacterium acnes HL072PA1
6 reactions and 5 genes.

1. 2-Hydroxy-3-oxoadipate glyoxylate-lyase (carboxylating) (2H3OGL)
   2-Hydroxy-3-oxoadipate + CO2 <-> 2-Oxoglutarate + glyoxylate + H+  (cytosol)
   Genes: HMPREF9572_RS05440

2. Glyoxylate Oxidase (GLXO1)
   glyoxylate + H2O + NAD+ -> 2 H+ + NADH + oxalate(2-)  (cytosol)
   Genes: WP_002516030.1

3. Glycerate Kinase (GLYCK2), EC 2.7.1.165, 2.7.1.31
   ATP + D-glycerate -> D-Glycerate 2-phosphate + ADP + H+  (cytosol)
   Genes: WP_002524933.1 or HMPREF9572_RS03850

4. Ketohexokinase (D-Xylulose) (KHK2), EC 2.7.1.5
   ATP + D-xylulose -> ADP + H+ + D-Xylulose 1-phosphate  (cytosol)

5. D-Fructose 1-Phosphate D-Glyceraldehyde-3-Phosphate-Lyase (FBA4), EC 4.1.2.19
   D-Xylulose 1-phosphate <-> Dihydroxyacetone phosphate + glycolaldehyde  (cytosol)

6. Phosphoglycolate Phosphatase (PGLYCP), EC 3.1.3.18
   2-phosphonatoglycolate(3-) + H2O -> glycolate + phosphate  (cytosol)
   Genes: HMPREF9572_RS02800

Genes: HMPREF9572_RS05440, WP_002516030.1, WP_002524933.1, HMPREF9572_RS03850, HMPREF9572_RS02800